One subsystem of Thermotoga maritima MSB8 SEED model (ModelSEED/ProjectNotebooks), a genome-scale metabolic model of Thermotoga maritima MSB8: 5 reactions and 4 genes.

reaction | equation | compartment | EC | gene rule | PMID
D-Mannonate:NAD+ 5-oxidoreductase | NAD + D-Mannonate <-> NADH + H+ + D-Fructuronate | cytosol | 1.1.1.57 | peg.68 | -
D-Glucuronate ketol-isomerase | Glucuronate <-> D-Fructuronate | cytosol | 5.3.1.12 | peg.64 | -
D-Galacturonate ketol-isomerase | D-Galacturonate <-> D-Tagaturonate | cytosol | 5.3.1.12 | peg.64 | -
D-mannonate hydro-lyase | D-Mannonate -> H2O + 2-keto-3-deoxygluconate | cytosol | 4.2.1.8 | peg.69 | -
ATP:2-dehydro-3-deoxy-D-gluconate 6-phosphotransferase | ATP + 2-keto-3-deoxygluconate <-> ADP + 2-Keto-3-deoxy-6-phosphogluconate | cytosol | 2.7.1.45 | peg.67 | -

Subsystem: D-Galacturonate Utilization